Mycobacterium_fortuitum_subsp_fortuitum_DSM_46621 (opencobra/cobratoolbox): Starch and sucrose metabolism
Organism: Mycolicibacterium fortuitum
16 reactions and 12 genes.

reaction | equation | compartment | EC | gene rule | PMID
1,4-beta-D-Glucan glucohydrolase | H2O + cellobiose → 2 D-glucose | cytosol | 3.2.1.21, 3.2.1.74 | g.25575.CDS.3751 | -
beta-glucosidase (methyl-alpha-D-glucoside) | H2O + alpha-Methyl-D-glucoside ⇌ D-glucose + methanol | cytosol | - | g.25575.CDS.3751 | -
beta-glucosidase | H2O + beta-Methylglucoside ⇌ D-glucose + methanol | cytosol | - | g.25575.CDS.3751 | -
Maltose phosphorylase | phosphate + Maltose ⇌ D-glucose + beta D-Glucose 1-phosphate | cytosol | - | g.25575.CDS.3559 and g.25575.CDS.3559 | -
alpha,alpha-Trehalose:orthophosphate beta-D-glucosyltransferase | phosphate + Trehalose ⇌ D-glucose + beta D-Glucose 1-phosphate | cytosol | - | g.25575.CDS.3559 and g.25575.CDS.3559 | -
1,4-beta-D-Glucan glucohydrolase, reversible | H2O + cellobiose ⇌ 2 beta D-glucose | cytosol | - | g.25575.CDS.3751 | -
glycogen phosphorylase | phosphate + Glycogen → D-Glucose 1-phosphate | cytosol | - | g.25575.CDS.1810 | -
3 phospho D glyceroyl phosphate alpha D glucose 1 phosphate 6 phosphotransferase | 3 H+ + 3-Phospho-D-glyceroyl phosphate + D-Glucose 1-phosphate ⇌ 3-Phospho-D-glycerate + D-Glucose 1,6-bisphosphate | cytosol | - | g.25575.CDS.1009 | -
alpha,alpha-trehalose-phosphate synthase (UDP-forming) | D-Glucose 6-phosphate + UDPglucose → H+ + UDP + alpha,alpha-Trehalose 6-phosphate | cytosol | 2.4.1.15 | g.25575.CDS.889 | -
trehalose-phosphatase | H2O + alpha,alpha-Trehalose 6-phosphate → phosphate + Trehalose | cytosol | 3.1.3.12 | g.25575.CDS.5816 | -
maltose trehalose isomerase | Trehalose ⇌ Maltose | cytosol | 5.4.99.16 | g.25575.CDS.4365 or (g.25575.CDS.30 or g.25575.CDS.946) | -
Amylomaltase (maltotriose) | Maltose + maltotriose → D-glucose + Maltotetraose | cytosol | 2.4.1.25 | g.25575.CDS.5141 | -
Amylomaltase (maltotetraose) | Maltose + Maltotetraose → D-glucose + maltopentaose | cytosol | 2.4.1.25 | g.25575.CDS.5141 | -
Amylomaltase (maltopentaose) | Maltose + maltopentaose → D-glucose + Maltohexaose | cytosol | 2.4.1.25 | g.25575.CDS.5141 | -
Amylomaltase (maltohexaose) | Maltose + Maltohexaose → D-glucose + maltoheptaose | cytosol | 2.4.1.25 | g.25575.CDS.5141 | -
alpha-glucosidase | H2O + Maltose → 2 D-glucose | cytosol | 3.2.1.20 | g.25575.CDS.196 or g.25575.CDS.1884 | -